Pathway: Metabolic pathways - Rhodanobacter denitrificans (part 4 of 7)
KEGG pathway rhd01100
Organism: Rhodanobacter denitrificans (Prokaryotes > Bacteria > other Gammaproteobacteria > Rhodanobacter)
Genes are placed on KEGG's reference pathway by orthology. The organism may not use every step.

[KDO2-lipid A biosynthesis, Raetz pathway, LpxL-LpxM type (module M00060, partly present)]
5) UDP-2,3-bis(3-hydroxytetradecanoyl)glucosamine + Lipid X <=> Lipid A disaccharide. UDP-2,3-bis(3-hydroxytetradecanoyl)glucosamine + Lipid X <=> UDP + Lipid A disaccharide (R04606, EC 2.4.1.182). Catalysed by lipid-A-disaccharide synthase: R2APBS1_1030.
6) Lipid A disaccharide <=> 2,3,2'3'-Tetrakis(3-hydroxytetradecanoyl)-D-glucosaminyl-1,6-beta-D-glucosamine 1,4'-bisphosphate. ATP + Lipid A disaccharide <=> ADP + 2,3,2'3'-Tetrakis(3-hydroxytetradecanoyl)-D-glucosaminyl-1,6-beta-D-glucosamine 1,4'-bisphosphate (R04657, EC 2.7.1.130). Catalysed by tetraacyldisaccharide 4'-kinase: R2APBS1_2365.
7) 2,3,2'3'-Tetrakis(3-hydroxytetradecanoyl)-D-glucosaminyl-1,6-beta-D-glucosamine 1,4'-bisphosphate <=> 3-Deoxy-D-manno-octulosonyl-lipid IV(A). 2,3,2'3'-Tetrakis(3-hydroxytetradecanoyl)-D-glucosaminyl-1,6-beta-D-glucosamine 1,4'-bisphosphate + CMP-3-deoxy-D-manno-octulosonate <=> 3-Deoxy-D-manno-octulosonyl-lipid IV(A) + CMP (R04658, EC 2.4.99.12). Catalysed by 3-deoxy-D-manno-octulosonic-acid transferase: R2APBS1_0362.
8) 3-Deoxy-D-manno-octulosonyl-lipid IV(A) <=> KDO2-lipid IVA. 3-Deoxy-D-manno-octulosonyl-lipid IV(A) + CMP-3-deoxy-D-manno-octulosonate <=> KDO2-lipid IVA + CMP (R05074, EC 2.4.99.13). Catalysed by 3-deoxy-D-manno-octulosonic-acid transferase: R2APBS1_0362.
9) KDO2-lipid IVA <=> Lauroyl-KDO2-lipid IV(A). Dodecanoyl-[acyl-carrier protein] + KDO2-lipid IVA <=> Lauroyl-KDO2-lipid IV(A) + Acyl-carrier protein (R05146, EC 2.3.1.241). Catalysed by Kdo2-lipid IVA lauroyltransferase/acyltransferase: R2APBS1_0231, R2APBS1_0361.
10) Lauroyl-KDO2-lipid IV(A) <=> KDO2-lipid A. Reaction R05075. No gene is listed for this step.

[Methionine biosynthesis, aspartate => homoserine => methionine (module M00017, partly present)]
1) L-Aspartate <=> 4-Phospho-L-aspartate. Reaction R00480 (R2APBS1_3192), as in step 1 of module M00016.
2) 4-Phospho-L-aspartate <=> L-Aspartate 4-semialdehyde. Reaction R02291 (R2APBS1_1343), as in step 2 of module M00016.
3) L-Aspartate 4-semialdehyde <=> L-Homoserine. Reaction R01773 (R2APBS1_0634, R2APBS1_3647), as in step 3 of module M00018. Alternatively: Reaction R01775 (R2APBS1_0634, R2APBS1_3647), as in step 3 of module M00018.
4) L-Homoserine <=> O-Succinyl-L-homoserine. Succinyl-CoA + L-Homoserine <=> CoA + O-Succinyl-L-homoserine (R01777, EC 2.3.1.46). Catalysed by homoserine O-acetyltransferase/O-succinyltransferase: R2APBS1_0632, R2APBS1_2401.
5) O-Succinyl-L-homoserine <=> L-Cystathionine. O-Succinyl-L-homoserine + L-Cysteine <=> L-Cystathionine + Succinate (R03260, EC 2.5.1.48). Catalysed by cystathionine gamma-synthase: R2APBS1_0633.
6) From the product of step 3: L-Homoserine <=> O-Phospho-L-homoserine. Reaction R01771 (R2APBS1_3648), as in step 4 of module M00018.
7) O-Phospho-L-homoserine <=> L-Cystathionine. Reaction R13363. No gene is listed for this step.
8) L-Cystathionine <=> L-Homocysteine. Reaction R01286. No gene is listed for this step.
9) L-Homocysteine <=> L-Methionine. 5-Methyltetrahydrofolate + L-Homocysteine <=> Tetrahydrofolate + L-Methionine (R00946, EC 2.1.1.13). Catalysed by 5-methyltetrahydrofolate--homocysteine methyltransferase: R2APBS1_1262, R2APBS1_1263. Alternatively: 5-Methyltetrahydropteroyltri-L-glutamate + L-Homocysteine <=> Tetrahydropteroyltri-L-glutamate + L-Methionine (R04405, EC 2.1.1.14). Catalysed by 5-methyltetrahydropteroyltriglutamate--homocysteine methyltransferase: R2APBS1_3288.

[Reductive citrate cycle (Arnon-Buchanan cycle) (module M00173, partly present)]
1) Acetyl-CoA <=> Pyruvate. Reaction R01196 or R10866. No gene is listed for this step.
2) Pyruvate <=> Phosphoenolpyruvate. ATP + Pyruvate + H2O <=> AMP + Phosphoenolpyruvate + Orthophosphate (R00199, EC 2.7.9.2). Catalysed by pyruvate, water dikinase: R2APBS1_2254.
3) Phosphoenolpyruvate <=> Oxaloacetate. Orthophosphate + Oxaloacetate <=> H2O + Phosphoenolpyruvate + CO2 (R00345, EC 4.1.1.31). Catalysed by phosphoenolpyruvate carboxylase: R2APBS1_3293.
4) Oxaloacetate <=> (S)-Malate. Reaction R00342 (R2APBS1_1541), as in step 10 of module M00009.
5) (S)-Malate <=> Fumarate. Reaction R01082 (R2APBS1_3193, R2APBS1_1508), as in step 9 of module M00009.
6) Fumarate <=> Succinate. Reaction R02164 (R2APBS1_0213, R2APBS1_2375, R2APBS1_0212, R2APBS1_2374, R2APBS1_0215, R2APBS1_2377, R2APBS1_0214, R2APBS1_2376), as in step 8 of module M00009.
7) Succinate <=> Succinyl-CoA. Reaction R00405 (R2APBS1_0698, R2APBS1_0697), as in step 7 of module M00009.
8) Succinyl-CoA <=> 2-Oxoglutarate. Reaction R01197. No gene is listed for this step.
9) 2-Oxoglutarate <=> Isocitrate. Reaction R00267 (R2APBS1_3737), as in step 3 of module M00009.
10) Isocitrate <=> cis-Aconitate. Reaction R01900 (R2APBS1_1528), as in step 2 of module M00009.
11) cis-Aconitate <=> Citrate. Reaction R01325 (R2APBS1_1528), as in step 2 of module M00009.
12) Citrate <=> (3S)-Citryl-CoA. Reaction R01322. No gene is listed for this step.
13) (3S)-Citryl-CoA <=> Oxaloacetate + Acetyl-CoA. Reaction R00354. No gene is listed for this step.

[Ubiquinone biosynthesis, prokaryotes, chorismate (+ polyprenyl-PP) => ubiquinol (module M00117, partly present)]
1) Chorismate <=> 4-Hydroxybenzoate. 4-Hydroxybenzoate + Pyruvate <=> Chorismate (R01302, EC 4.1.3.40). Catalysed by chorismate lyase / 3-hydroxybenzoate synthase: R2APBS1_3770.
2) 4-Hydroxybenzoate + all-trans-Polyprenyl diphosphate <=> 4-Hydroxy-3-polyprenylbenzoate. all-trans-Polyprenyl diphosphate + 4-Hydroxybenzoate <=> 4-Hydroxy-3-polyprenylbenzoate + Diphosphate (R05000, EC 2.5.1.39). Catalysed by 4-hydroxybenzoate polyprenyltransferase: R2APBS1_3662.
3) 4-Hydroxy-3-polyprenylbenzoate <=> 2-Polyprenylphenol. Reaction R04985. No gene is listed for this step.
4) 2-Polyprenylphenol <=> 2-Polyprenyl-6-hydroxyphenol. 2-Polyprenylphenol + NADPH + H+ + Oxygen <=> 2-Polyprenyl-6-hydroxyphenol + NADP+ + H2O (R08768, EC 1.14.13.240). Catalysed by 2-polyprenylphenol 6-hydroxylase: R2APBS1_3248.
5) 2-Polyprenyl-6-hydroxyphenol <=> 2-Polyprenyl-6-methoxyphenol. 2-Polyprenyl-6-hydroxyphenol + S-Adenosyl-L-methionine <=> 2-Polyprenyl-6-methoxyphenol + S-Adenosyl-L-homocysteine (R08769, EC 2.1.1.222). Catalysed by 2-polyprenyl-6-hydroxyphenyl methylase / 3-demethylubiquinone-9 3-methyltransferase: R2APBS1_1193, R2APBS1_3640.
6) 2-Polyprenyl-6-methoxyphenol <=> 2-Methoxy-6-all-trans-polyprenyl-1,4-benzoquinol. 2-Polyprenyl-6-methoxyphenol + Oxygen <=> 2-Methoxy-6-all-trans-polyprenyl-1,4-benzoquinol + H2O (R12658, EC 1.14.13.-). Catalysed by 2-octaprenyl-6-methoxyphenol hydroxylase: R2APBS1_3249.
7) 2-Methoxy-6-all-trans-polyprenyl-1,4-benzoquinol <=> 5-Methoxy-2-methyl-3-(all-trans-polyprenyl)benzene-1,4-diol. S-Adenosyl-L-methionine + 2-Methoxy-6-all-trans-polyprenyl-1,4-benzoquinol <=> S-Adenosyl-L-homocysteine + 5-Methoxy-2-methyl-3-(all-trans-polyprenyl)benzene-1,4-diol (R09737, EC 2.1.1.201). Catalysed by demethylmenaquinone methyltransferase / 2-methoxy-6-polyprenyl-1,4-benzoquinol methylase: R2APBS1_3565.
8) 5-Methoxy-2-methyl-3-(all-trans-polyprenyl)benzene-1,4-diol <=> 3-Demethylubiquinol. 5-Methoxy-2-methyl-3-(all-trans-polyprenyl)benzene-1,4-diol + Reduced acceptor + Oxygen <=> 3-Demethylubiquinol + Acceptor + H2O (R12067, EC 1.14.99.60). Catalysed by 3-demethoxyubiquinol 3-hydroxylase: R2APBS1_3383.
9) 3-Demethylubiquinol <=> Ubiquinol. S-Adenosyl-L-methionine + 3-Demethylubiquinol <=> S-Adenosyl-L-homocysteine + Ubiquinol (R12657, EC 2.1.1.64). Catalysed by 2-polyprenyl-6-hydroxyphenyl methylase / 3-demethylubiquinone-9 3-methyltransferase: R2APBS1_1193, R2APBS1_3640.

[Pimeloyl-ACP biosynthesis, BioC-BioH pathway, malonyl-ACP => pimeloyl-ACP (module M00572, partly present)]
1) Malonyl-[acyl-carrier protein] <=> Malonyl-[acp] methyl ester. S-Adenosyl-L-methionine + Malonyl-[acyl-carrier protein] <=> S-Adenosyl-L-homocysteine + Malonyl-[acp] methyl ester (R09543, EC 2.1.1.197). Catalysed by malonyl-CoA O-methyltransferase: R2APBS1_0669, R2APBS1_3672.
2) Malonyl-[acp] methyl ester <=> 3-Ketoglutaryl-[acp] methyl ester. Malonyl-[acp] methyl ester + Malonyl-[acyl-carrier protein] <=> 3-Ketoglutaryl-[acp] methyl ester + CO2 + Acyl-carrier protein (R10115, EC 2.3.1.179, 2.3.1.41). Catalysed by 3-oxoacyl-[acyl-carrier-protein] synthase I: R2APBS1_2913, R2APBS1_3758; 3-oxoacyl-[acyl-carrier-protein] synthase II: R2APBS1_1450.
3) 3-Ketoglutaryl-[acp] methyl ester <=> 3-Hydroxyglutaryl-[acp] methyl ester. 3-Ketoglutaryl-[acp] methyl ester + NADPH + H+ <=> 3-Hydroxyglutaryl-[acp] methyl ester + NADP+ (R10116, EC 1.1.1.100). Catalysed by 3-oxoacyl-[acyl-carrier protein] reductase: R2APBS1_1172, R2APBS1_1448, R2APBS1_3762.
4) 3-Hydroxyglutaryl-[acp] methyl ester <=> Enoylglutaryl-[acp] methyl ester. 3-Hydroxyglutaryl-[acp] methyl ester <=> Enoylglutaryl-[acp] methyl ester + H2O (R10117, EC 4.2.1.59). Catalysed by 3-hydroxyacyl-[acyl-carrier-protein] dehydratase: R2APBS1_1032, R2APBS1_3767.
5) Enoylglutaryl-[acp] methyl ester <=> Glutaryl-[acp] methyl ester. Reaction R10118. No gene is listed for this step.
6) Glutaryl-[acp] methyl ester <=> 3-Ketopimeloyl-[acp] methyl ester. Glutaryl-[acp] methyl ester + Malonyl-[acyl-carrier protein] <=> 3-Ketopimeloyl-[acp] methyl ester + CO2 + Acyl-carrier protein (R10119, EC 2.3.1.179, 2.3.1.41). Catalysed by 3-oxoacyl-[acyl-carrier-protein] synthase I: R2APBS1_2913, R2APBS1_3758; 3-oxoacyl-[acyl-carrier-protein] synthase II: R2APBS1_1450.
7) 3-Ketopimeloyl-[acp] methyl ester <=> 3-Hydroxypimeloyl-[acp] methyl ester. 3-Ketopimeloyl-[acp] methyl ester + NADPH + H+ <=> 3-Hydroxypimeloyl-[acp] methyl ester + NADP+ (R10120, EC 1.1.1.100). Catalysed by 3-oxoacyl-[acyl-carrier protein] reductase: R2APBS1_1172, R2APBS1_1448, R2APBS1_3762.
8) 3-Hydroxypimeloyl-[acp] methyl ester <=> Enoylpimeloyl-[acp] methyl ester. 3-Hydroxypimeloyl-[acp] methyl ester <=> Enoylpimeloyl-[acp] methyl ester + H2O (R10121, EC 4.2.1.59). Catalysed by 3-hydroxyacyl-[acyl-carrier-protein] dehydratase: R2APBS1_1032, R2APBS1_3767.
9) Enoylpimeloyl-[acp] methyl ester <=> Pimeloyl-[acyl-carrier protein] methyl ester. Reaction R10122. No gene is listed for this step.
10) Pimeloyl-[acyl-carrier protein] methyl ester <=> Pimeloyl-[acyl-carrier protein]. Pimeloyl-[acyl-carrier protein] methyl ester + H2O <=> Pimeloyl-[acyl-carrier protein] + Methanol (R09725, EC 3.1.1.85). Catalysed by pimeloyl-[acyl-carrier protein] methyl ester esterase: R2APBS1_3671.

[Heme biosynthesis, bacteria, glutamyl-tRNA => coproporphyrin III => heme (module M00926, partly present)]
1) L-Glutamyl-tRNA(Glu) <=> (S)-4-Amino-5-oxopentanoate. Reaction R04109 (R2APBS1_0949), as in step 2 of module M00121.
2) (S)-4-Amino-5-oxopentanoate <=> 5-Aminolevulinate. Reaction R02272 (R2APBS1_0384), as in step 3 of module M00121.
3) 5-Aminolevulinate <=> Porphobilinogen. Reaction R00036 (R2APBS1_3540), as in step 4 of module M00121.
4) Porphobilinogen <=> Hydroxymethylbilane. Reaction R00084 (R2APBS1_3913), as in step 5 of module M00121.
5) Hydroxymethylbilane <=> Uroporphyrinogen III. Reaction R03165 (R2APBS1_0326), as in step 6 of module M00121.
6) Uroporphyrinogen III <=> Coproporphyrinogen III. Reaction R03197 (R2APBS1_0835), as in step 7 of module M00121.
7) Coproporphyrinogen III <=> Coproporphyrin III. Coproporphyrinogen III + 3 Oxygen <=> Coproporphyrin III + 3 Hydrogen peroxide (R04178, EC 1.3.3.15). Catalysed by protoporphyrinogen/coproporphyrinogen III oxidase: R2APBS1_2525.
8) Coproporphyrin III <=> Fe-coproporphyrin III. Fe-coproporphyrin III + 2 H+ <=> Coproporphyrin III + Fe2+ (R11329, EC 4.99.1.9). Catalysed by protoporphyrin/coproporphyrin ferrochelatase: R2APBS1_2524, R2APBS1_3508.
9) Fe-coproporphyrin III <=> Heme. Reaction R11522. No gene is listed for this step.

[NAD biosynthesis, tryptophan => quinolinate => NAD (module M00912, partly present)]
1) L-Tryptophan <=> L-Formylkynurenine. L-Tryptophan + Oxygen <=> L-Formylkynurenine (R00678, EC 1.13.11.11). Catalysed by tryptophan 2,3-dioxygenase: R2APBS1_0532.
2) L-Formylkynurenine <=> L-Kynurenine. Reaction R01959. No gene is listed for this step.
3) L-Kynurenine <=> 3-Hydroxy-L-kynurenine. L-Kynurenine + Oxygen + NADPH + H+ <=> 3-Hydroxy-L-kynurenine + NADP+ + H2O (R01960, EC 1.14.13.9). Catalysed by kynurenine 3-monooxygenase: R2APBS1_2390.
4) 3-Hydroxy-L-kynurenine <=> 3-Hydroxyanthranilate. 3-Hydroxy-L-kynurenine + H2O <=> 3-Hydroxyanthranilate + L-Alanine (R02668, EC 3.7.1.3). Catalysed by kynureninase: R2APBS1_1216.
5) 3-Hydroxyanthranilate <=> 2-Amino-3-carboxymuconate semialdehyde. 3-Hydroxyanthranilate + Oxygen <=> 2-Amino-3-carboxymuconate semialdehyde (R02665, EC 1.13.11.6). Catalysed by 3-hydroxyanthranilate 3,4-dioxygenase: R2APBS1_1382.
6) 2-Amino-3-carboxymuconate semialdehyde <=> Quinolinate. Quinolinate + H2O <=> 2-Amino-3-carboxymuconate semialdehyde (R04293). Non-enzymatic.
7) Quinolinate <=> Nicotinate D-ribonucleotide. Reaction R03348 (R2APBS1_2937), as in step 3 of module M00115.
8) Nicotinate D-ribonucleotide <=> Deamino-NAD+. Reaction R03005 (R2APBS1_1137), as in step 4 of module M00115.
9) Deamino-NAD+ <=> NAD+. Reaction R00257 (R2APBS1_0699), as in step 5 of module M00115.

[De novo pyrimidine biosynthesis, glutamine (+ PRPP) => UMP (module M00051, partly present)]
1) L-Glutamine <=> Carbamoyl phosphate. 2 ATP + L-Glutamine + HCO3- + H2O <=> 2 ADP + Orthophosphate + L-Glutamate + Carbamoyl phosphate (R00575, EC 6.3.5.5). Catalysed by carbamoyl-phosphate synthase large subunit: R2APBS1_1818; carbamoyl-phosphate synthase small subunit: R2APBS1_1819.
2) Carbamoyl phosphate <=> N-Carbamoyl-L-aspartate. Carbamoyl phosphate + L-Aspartate <=> Orthophosphate + N-Carbamoyl-L-aspartate (R01397, EC 2.1.3.2). Catalysed by aspartate carbamoyltransferase catalytic subunit: R2APBS1_0855.
3) N-Carbamoyl-L-aspartate <=> (S)-Dihydroorotate. (S)-Dihydroorotate + H2O <=> N-Carbamoyl-L-aspartate (R01993, EC 3.5.2.3). Catalysed by dihydroorotase: R2APBS1_3538.
4) (S)-Dihydroorotate <=> Orotate. (S)-Dihydroorotate + Quinone <=> Orotate + Hydroquinone (R01868, EC 1.3.5.2). Catalysed by dihydroorotate dehydrogenase: R2APBS1_2418.
5) Orotate + 5-Phospho-alpha-D-ribose 1-diphosphate <=> Orotidine 5'-phosphate. Orotidine 5'-phosphate + Diphosphate <=> Orotate + 5-Phospho-alpha-D-ribose 1-diphosphate (R01870, EC 2.4.2.10). Catalysed by orotate phosphoribosyltransferase: R2APBS1_3849.
6) Orotidine 5'-phosphate <=> UMP. Orotidine 5'-phosphate <=> UMP + CO2 (R00965, EC 4.1.1.23). Catalysed by orotidine-5'-phosphate decarboxylase: R2APBS1_0768.

[Tryptophan metabolism, tryptophan => kynurenine => 2-aminomuconate (module M00038, partly present)]
1) L-Tryptophan <=> L-Formylkynurenine. Reaction R00678 (R2APBS1_0532), as in step 1 of module M00912.
2) L-Formylkynurenine <=> L-Kynurenine. Reaction R01959. No gene is listed for this step.
3) L-Kynurenine <=> 3-Hydroxy-L-kynurenine. Reaction R01960 (R2APBS1_2390), as in step 3 of module M00912.
4) 3-Hydroxy-L-kynurenine <=> 3-Hydroxyanthranilate. Reaction R02668 (R2APBS1_1216), as in step 4 of module M00912.
5) 3-Hydroxyanthranilate <=> 2-Amino-3-carboxymuconate semialdehyde. Reaction R02665 (R2APBS1_1382), as in step 5 of module M00912.
6) 2-Amino-3-carboxymuconate semialdehyde <=> 2-Aminomuconate semialdehyde. 2-Amino-3-carboxymuconate semialdehyde <=> 2-Aminomuconate semialdehyde + CO2 (R04323, EC 4.1.1.45). Catalysed by aminocarboxymuconate-semialdehyde decarboxylase: R2APBS1_1218.
7) 2-Aminomuconate semialdehyde <=> 2-Aminomuconate. 2-Aminomuconate semialdehyde + NAD+ + H2O <=> 2-Aminomuconate + H+ + NADH (R03889, EC 1.2.1.32). Catalysed by aminomuconate-semialdehyde/2-hydroxymuconate-6-semialdehyde dehydrogenase: R2APBS1_1171.

[Pyridoxal phosphate biosynthesis, erythrose-4P => pyridoxal-P (module M00124, partly present)]
1) D-Erythrose 4-phosphate <=> 4-Phospho-D-erythronate. Reaction R01825. No gene is listed for this step.
2) 4-Phospho-D-erythronate <=> 2-Oxo-3-hydroxy-4-phosphobutanoate. Reaction R04210. No gene is listed for this step.
3) 2-Oxo-3-hydroxy-4-phosphobutanoate <=> O-Phospho-4-hydroxy-L-threonine. O-Phospho-4-hydroxy-L-threonine + 2-Oxoglutarate <=> 2-Oxo-3-hydroxy-4-phosphobutanoate + L-Glutamate (R05085, EC 2.6.1.52). Catalysed by phosphoserine aminotransferase: R2APBS1_1613.
4) O-Phospho-4-hydroxy-L-threonine <=> 2-Amino-3-oxo-4-phosphonooxybutyrate. O-Phospho-4-hydroxy-L-threonine + NAD+ <=> 2-Amino-3-oxo-4-phosphonooxybutyrate + NADH + H+ (R05681, EC 1.1.1.262). Catalysed by 4-hydroxythreonine-4-phosphate dehydrogenase: R2APBS1_3255.
5) 2-Amino-3-oxo-4-phosphonooxybutyrate <=> 3-Amino-2-oxopropyl phosphate. 2-Amino-3-oxo-4-phosphonooxybutyrate <=> 3-Amino-2-oxopropyl phosphate + CO2 (R07406, EC 1.1.1.262). Catalysed by 4-hydroxythreonine-4-phosphate dehydrogenase: R2APBS1_3255.
6) 3-Amino-2-oxopropyl phosphate <=> Pyridoxine phosphate. 3-Amino-2-oxopropyl phosphate + 1-Deoxy-D-xylulose 5-phosphate <=> Pyridoxine phosphate + Orthophosphate + 2 H2O (R05838, EC 2.6.99.2). Catalysed by pyridoxine 5-phosphate synthase: R2APBS1_0010.
7) Pyridoxine phosphate <=> Pyridoxal phosphate. Pyridoxine phosphate + Oxygen <=> Hydrogen peroxide + Pyridoxal phosphate (R00278, EC 1.4.3.5). Catalysed by pyridoxamine 5'-phosphate oxidase: R2APBS1_0843.

[Denitrification, nitrate => nitrogen (module M00529, partly present)]
1) Nitrate <=> Nitrite. Nitrite + Acceptor + H2O <=> Nitrate + Reduced acceptor (R00798, EC 1.7.99.-). Catalysed by nitrate reductase / nitrite oxidoreductase, alpha subunit: R2APBS1_2898; nitrate reductase / nitrite oxidoreductase, beta subunit: R2APBS1_2897; nitrate reductase gamma subunit: R2APBS1_2895.
2) Nitrite <=> Nitric oxide. Nitric oxide + H2O + Ferricytochrome c <=> Nitrite + Ferrocytochrome c + H+ (R00783, EC 1.7.2.1). Catalysed by nitrite reductase (NO-forming): R2APBS1_2921, R2APBS1_3667. Alternatively: Nitric oxide + H2O + Oxidized azurin <=> Nitrite + Reduced azurin + H+ (R00785, EC 1.7.2.1). Catalysed by nitrite reductase (NO-forming): R2APBS1_2921, R2APBS1_3667.
3) Nitric oxide <=> Nitrous oxide. 2 Nitric oxide + 2 Ferrocytochrome c + 2 H+ <=> Nitrous oxide + 2 Ferricytochrome c + H2O (R00294, EC 1.7.2.5). Catalysed by nitric oxide reductase subunit B: R2APBS1_2300, R2APBS1_2875, R2APBS1_2881.
4) Nitrous oxide <=> Nitrogen. Nitrogen + 2 Ferricytochrome c + H2O <=> Nitrous oxide + 2 Ferrocytochrome c + 2 H+ (R02804, EC 1.7.2.4). Catalysed by nitrous-oxide reductase: R2APBS1_2771.

[C5 isoprenoid biosynthesis, mevalonate pathway (module M00095, partly present)]
1) Acetyl-CoA <=> Acetoacetyl-CoA. Reaction R00238 (R2APBS1_2563, R2APBS1_3867, R2APBS1_1780), as in step 28 of module M00087.
2) Acetoacetyl-CoA + Acetyl-CoA <=> (S)-3-Hydroxy-3-methylglutaryl-CoA. Reaction R01978. No gene is listed for this step.
3) (S)-3-Hydroxy-3-methylglutaryl-CoA <=> (R)-Mevalonate. Reaction R02082. No gene is listed for this step.
4) (R)-Mevalonate <=> (R)-5-Phosphomevalonate. Reaction R02245. No gene is listed for this step.
5) (R)-5-Phosphomevalonate <=> (R)-5-Diphosphomevalonate. ATP + (R)-5-Phosphomevalonate <=> ADP + (R)-5-Diphosphomevalonate (R03245, EC 2.7.4.2). Catalysed by phosphomevalonate kinase: R2APBS1_3946.
6) (R)-5-Diphosphomevalonate <=> Isopentenyl diphosphate. ATP + (R)-5-Diphosphomevalonate <=> ADP + Orthophosphate + Isopentenyl diphosphate + CO2 (R01121, EC 4.1.1.33). Catalysed by diphosphomevalonate decarboxylase: R2APBS1_3945.
7) Isopentenyl diphosphate <=> Dimethylallyl diphosphate. Reaction R01123 (R2APBS1_3948), as in step 8 of module M00096.

[Adenine ribonucleotide degradation, AMP => Urate (module M00958, partly present)]
1) AMP <=> IMP. Reaction R00181. No gene is listed for this step.
2) IMP <=> Inosine. IMP + H2O <=> Inosine + Orthophosphate (R01126, EC 3.1.3.5). Catalysed by 5'-nucleotidase: R2APBS1_1270; 5'/3'-nucleotidase: R2APBS1_2283.
3) From the substrate of step 1: AMP <=> Adenosine. AMP + H2O <=> Adenosine + Orthophosphate (R00183, EC 3.1.3.5). Catalysed by 5'-nucleotidase: R2APBS1_1270; 5'/3'-nucleotidase: R2APBS1_2283.
4) Adenosine <=> Inosine. Adenosine + H2O <=> Inosine + Ammonia (R01560, EC 3.5.4.4). Catalysed by purine-nucleoside/S-methyl-5'-thioadenosine phosphorylase / adenosine deaminase: R2APBS1_0702.
5) Inosine <=> Hypoxanthine. Inosine + Orthophosphate <=> Hypoxanthine + alpha-D-Ribose 1-phosphate (R01863, EC 2.4.2.1). Catalysed by purine-nucleoside phosphorylase: R2APBS1_2908; purine-nucleoside/S-methyl-5'-thioadenosine phosphorylase / adenosine deaminase: R2APBS1_0702.
6) Hypoxanthine <=> Xanthine. Reaction R01768 or R01769. No gene is listed for this step.
7) Xanthine <=> Urate. Reaction R02103 or R02107. No gene is listed for this step.

[C1-unit interconversion, prokaryotes (module M00140, partly present)]
1) Tetrahydrofolate <=> 5,10-Methylenetetrahydrofolate. 5,10-Methylenetetrahydrofolate + Glycine + H2O <=> Tetrahydrofolate + L-Serine (R00945, EC 2.1.2.1). Catalysed by glycine hydroxymethyltransferase: R2APBS1_0770.
2) 5,10-Methylenetetrahydrofolate <=> 5,10-Methenyltetrahydrofolate. 5,10-Methylenetetrahydrofolate + NADP+ <=> 5,10-Methenyltetrahydrofolate + NADPH (R01220, EC 1.5.1.5). Catalysed by methylenetetrahydrofolate dehydrogenase (NADP+) / methenyltetrahydrofolate cyclohydrolase: R2APBS1_1770.
3) 5,10-Methenyltetrahydrofolate <=> 10-Formyltetrahydrofolate. 5,10-Methenyltetrahydrofolate + H2O <=> 10-Formyltetrahydrofolate + H+ (R01655, EC 3.5.4.9). Catalysed by methylenetetrahydrofolate dehydrogenase (NADP+) / methenyltetrahydrofolate cyclohydrolase: R2APBS1_1770.
4) 10-Formyltetrahydrofolate <=> Tetrahydrofolate. Reaction R00943. No gene is listed for this step.

[Isoleucine biosynthesis, pyruvate => 2-oxobutanoate (module M00535, partly present)]
1) Pyruvate <=> (R)-2-Methylmalate. Reaction R07399. No gene is listed for this step.
2) (R)-2-Methylmalate <=> 2-Methylmaleate. (R)-2-Methylmalate <=> 2-Methylmaleate + H2O (R03896, EC 4.2.1.35). Catalysed by 3-isopropylmalate/(R)-2-methylmalate dehydratase large subunit: R2APBS1_3653; 3-isopropylmalate/(R)-2-methylmalate dehydratase small subunit: R2APBS1_3654.
3) 2-Methylmaleate <=> D-erythro-3-Methylmalate. 2-Methylmaleate + H2O <=> D-erythro-3-Methylmalate (R03898, EC 4.2.1.35). Catalysed by 3-isopropylmalate/(R)-2-methylmalate dehydratase large subunit: R2APBS1_3653; 3-isopropylmalate/(R)-2-methylmalate dehydratase small subunit: R2APBS1_3654.
4) D-erythro-3-Methylmalate <=> 2-Oxobutanoate. 2-Oxobutanoate + CO2 + NADH + H+ <=> D-erythro-3-Methylmalate + NAD+ (R00994, EC 1.1.1.85). Catalysed by 3-isopropylmalate dehydrogenase: R2APBS1_3655.

[Serine biosynthesis, glycerate-3P => serine (module M00020, partly present)]
1) 3-Phospho-D-glycerate <=> 3-Phosphonooxypyruvate. 3-Phospho-D-glycerate + NAD+ <=> 3-Phosphonooxypyruvate + NADH + H+ (R01513, EC 1.1.1.95). Catalysed by D-3-phosphoglycerate dehydrogenase / 2-oxoglutarate reductase: R2APBS1_1056.
2) 3-Phosphonooxypyruvate <=> O-Phospho-L-serine. O-Phospho-L-serine + 2-Oxoglutarate <=> 3-Phosphonooxypyruvate + L-Glutamate (R04173, EC 2.6.1.52). Catalysed by phosphoserine aminotransferase: R2APBS1_1613.
3) O-Phospho-L-serine <=> L-Serine. Reaction R00582. No gene is listed for this step.

[Galactose degradation, Leloir pathway, galactose => alpha-D-glucose-1P (module M00632, partly present)]
1) D-Galactose <=> alpha-D-Galactose (R10619, EC 5.1.3.3). Catalysed by aldose 1-epimerase: R2APBS1_3679.
2) alpha-D-Galactose <=> alpha-D-Galactose 1-phosphate. Reaction R01092. No gene is listed for this step.
3) alpha-D-Galactose 1-phosphate + UDP-glucose <=> UDP-alpha-D-galactose + D-Glucose 1-phosphate. Reaction R00955. No gene is listed for this step.
4) UDP-alpha-D-galactose <=> UDP-glucose. UDP-glucose <=> UDP-alpha-D-galactose (R00291, EC 5.1.3.2). Catalysed by UDP-glucose 4-epimerase: R2APBS1_2150.

[Guanine ribonucleotide degradation, GMP => Urate (module M00959, partly present)]
1) GMP <=> Guanosine. GMP + H2O <=> Guanosine + Orthophosphate (R01227, EC 3.1.3.5). Catalysed by 5'-nucleotidase: R2APBS1_1270; 5'/3'-nucleotidase: R2APBS1_2283.
2) Guanosine <=> Guanine. Guanosine + Orthophosphate <=> Guanine + alpha-D-Ribose 1-phosphate (R02147, EC 2.4.2.1). Catalysed by purine-nucleoside phosphorylase: R2APBS1_2908; purine-nucleoside/S-methyl-5'-thioadenosine phosphorylase / adenosine deaminase: R2APBS1_0702.
3) Guanine <=> Xanthine. Reaction R01676. No gene is listed for this step.
4) Xanthine <=> Urate. Reaction R02103 or R02107. No gene is listed for this step.

[UDP-GalNAcA biosynthesis, UDP-GlcNAc => UDP-GalNAcA (module M01036, partly present)]
1) UDP-N-acetyl-alpha-D-glucosamine <=> UDP-N-acetyl-2-amino-2-deoxy-D-glucuronate. UDP-N-acetyl-alpha-D-glucosamine + 2 NAD+ + H2O <=> UDP-N-acetyl-2-amino-2-deoxy-D-glucuronate + 2 NADH + 2 H+ (R00421, EC 1.1.1.136). Catalysed by UDP-N-acetyl-D-glucosamine/UDP-N-acetyl-D-galactosamine dehydrogenase: R2APBS1_2152, R2APBS1_3317.
2) UDP-N-acetyl-2-amino-2-deoxy-D-glucuronate <=> UDP-N-acetyl-D-galactosaminuronic acid. Reaction R08706. No gene is listed for this step.
3) From the substrate of step 1: UDP-N-acetyl-alpha-D-glucosamine <=> UDP-N-acetyl-D-galactosamine. Reaction R00418. No gene is listed for this step.
4) UDP-N-acetyl-D-galactosamine <=> UDP-N-acetyl-D-galactosaminuronic acid. UDP-N-acetyl-D-galactosamine + 2 NAD+ + H2O <=> UDP-N-acetyl-D-galactosaminuronic acid + 2 NADH + 2 H+ (R06894, EC 1.1.1.-). Catalysed by UDP-N-acetyl-D-glucosamine/UDP-N-acetyl-D-galactosamine dehydrogenase: R2APBS1_2152, R2APBS1_3317.

[Further reactions]
  3-Oxopropanoate <=> 3-Hydroxypropanoate. 3-Hydroxypropanoate + NADP+ <=> 3-Oxopropanoate + NADPH + H+ (R09289, EC 1.1.1.-). Catalysed by 3-hydroxypropanoate dehydrogenase: R2APBS1_0352.
  3-Hydroxypropionyl-CoA <=> Propenoyl-CoA. 3-Hydroxypropionyl-CoA <=> Propenoyl-CoA + H2O (R03045, EC 4.2.1.17). Catalysed by 3-hydroxyacyl-CoA dehydrogenase / enoyl-CoA hydratase / 3-hydroxybutyryl-CoA epimerase: R2APBS1_2243.
  Propenoyl-CoA <=> Propanoyl-CoA. Propanoyl-CoA + NADP+ <=> Propenoyl-CoA + NADPH + H+ (R00919, EC 1.3.1.-). Catalysed by acrylyl-CoA reductase (NADPH): R2APBS1_1491.
  2-Hydroxymuconate semialdehyde <=> 2-Hydroxymuconate. 2-Hydroxymuconate semialdehyde + NAD+ + H2O <=> 2-Hydroxymuconate + NADH + H+ (R02762, EC 1.2.1.85). Catalysed by aminomuconate-semialdehyde/2-hydroxymuconate-6-semialdehyde dehydrogenase: R2APBS1_1171.
  2-Hydroxy-5-methyl-cis,cis-muconic semialdehyde <=> 2-Hydroxy-5-methyl-cis,cis-muconate. 2-Hydroxy-5-methyl-cis,cis-muconic semialdehyde + NAD+ + H2O <=> 2-Hydroxy-5-methyl-cis,cis-muconate + NADH + H+ (R05353, EC 1.2.1.85). Catalysed by aminomuconate-semialdehyde/2-hydroxymuconate-6-semialdehyde dehydrogenase: R2APBS1_1171.
  3-Oxo-OPC8-CoA <=> OPC6-CoA. OPC6-CoA + Acetyl-CoA <=> CoA + 3-Oxo-OPC8-CoA (R07891, EC 2.3.1.16). Catalysed by acetyl-CoA acyltransferase: R2APBS1_1780.
  3-Oxo-OPC6-CoA <=> OPC4-CoA. OPC4-CoA + Acetyl-CoA <=> CoA + 3-Oxo-OPC6-CoA (R07895, EC 2.3.1.16). Catalysed by acetyl-CoA acyltransferase: R2APBS1_1780.
  3-Oxo-OPC4-CoA <=> (+)-7-Isojasmonic acid CoA. (+)-7-Isojasmonic acid CoA + Acetyl-CoA <=> CoA + 3-Oxo-OPC4-CoA (R07899, EC 2.3.1.16). Catalysed by acetyl-CoA acyltransferase: R2APBS1_1780.
  Acetoacetyl-CoA <=> (R)-3-Hydroxybutanoyl-CoA. (R)-3-Hydroxybutanoyl-CoA + NADP+ <=> Acetoacetyl-CoA + NADPH + H+ (R01977, EC 1.1.1.36). Catalysed by acetoacetyl-CoA reductase: R2APBS1_2389, R2APBS1_2658.
  2-Oxoglutarate <=> L-Glutamate. L-Glutamate + NADP+ + H2O <=> 2-Oxoglutarate + Ammonia + NADPH + H+ (R00248, EC 1.4.1.13). Catalysed by glutamate synthase (NADPH) large chain: R2APBS1_3526; glutamate synthase (NADPH) small chain: R2APBS1_3525.
  D-Erythrose 4-phosphate + Glycerone phosphate <=> Sedoheptulose 1,7-bisphosphate. Sedoheptulose 1,7-bisphosphate <=> Glycerone phosphate + D-Erythrose 4-phosphate (R01829, EC 4.1.2.13). Catalysed by fructose-bisphosphate aldolase, class I: R2APBS1_0553.
  Geranylgeranyl diphosphate <=> Prephytoene diphosphate. 2 Geranylgeranyl diphosphate <=> Diphosphate + Prephytoene diphosphate (R02065, EC 2.5.1.32). Catalysed by 15-cis-phytoene synthase: R2APBS1_1195.
  Prephytoene diphosphate <=> 15-cis-Phytoene. Prephytoene diphosphate <=> Diphosphate + 15-cis-Phytoene (R04218, EC 2.5.1.32). Catalysed by 15-cis-phytoene synthase: R2APBS1_1195.
  5-Aminopentanoate <=> 5-Oxopentanoate. 5-Aminopentanoate + 2-Oxoglutarate <=> 5-Oxopentanoate + L-Glutamate (R02274, EC 2.6.1.48). Catalysed by 4-aminobutyrate aminotransferase / (S)-3-amino-2-methylpropionate transaminase / 5-aminovalerate transaminase: R2APBS1_1086.
  Glutaryl-CoA <=> Crotonoyl-CoA. Glutaryl-CoA + Electron-transferring flavoprotein <=> Crotonoyl-CoA + Reduced electron-transferring flavoprotein + CO2 (R02488, EC 1.3.8.6). Catalysed by glutaryl-CoA dehydrogenase: R2APBS1_1272.
  1,4-Dihydroxy-2-naphthoyl-CoA <=> 1,4-Dihydroxy-2-naphthoate. 1,4-Dihydroxy-2-naphthoyl-CoA + H2O <=> 1,4-Dihydroxy-2-naphthoate + CoA (R07262, EC 3.1.2.28). Catalysed by 1,4-dihydroxy-2-naphthoyl-CoA hydrolase: R2APBS1_0321.
  L-Lysine <=> D-Lysine (R00460, EC 5.1.1.10). Catalysed by amino-acid racemase: R2APBS1_0621.
  L-2-Aminoadipate 6-semialdehyde <=> L-2-Aminoadipate (R13037). Catalysed by L-aminoadipate-semialdehyde dehydrogenase: R2APBS1_2422.
  Hydrogenobyrinate a,c diamide <=> Cob(II)yrinate a,c diamide. Hydrogenobyrinate a,c diamide + Cobalt ion + ATP + H2O <=> Cob(II)yrinate a,c diamide + Orthophosphate + ADP + H+ (R05227, EC 6.6.1.2). Catalysed by cobaltochelatase CobS: R2APBS1_1887.
  2-Phosphoglycolate <=> Glycolate. 2-Phosphoglycolate + H2O <=> Glycolate + Orthophosphate (R01334, EC 3.1.3.18). Catalysed by phosphoglycolate phosphatase: R2APBS1_0558.
  D-Glycerate <=> 3-Phospho-D-glycerate. ATP + D-Glycerate <=> ADP + 3-Phospho-D-glycerate (R01514, EC 2.7.1.31). Catalysed by D-glycerate 3-kinase: R2APBS1_0842.
  alpha-D-Sedoheptulopyranose 7-phosphate <=> 2-epi-5-epi-Valiolone. alpha-D-Sedoheptulopyranose 7-phosphate <=> 2-epi-5-epi-Valiolone + Orthophosphate (R10937, EC 4.2.3.152). Catalysed by 2-epi-5-epi-valiolone synthase: R2APBS1_3641.
  4-Amino-5-hydroxymethyl-2-methylpyrimidine diphosphate + 2-(2-Carboxy-4-methylthiazol-5-yl)ethyl phosphate <=> Thiamin monophosphate. 4-Amino-5-hydroxymethyl-2-methylpyrimidine diphosphate + 2-(2-Carboxy-4-methylthiazol-5-yl)ethyl phosphate <=> Thiamin monophosphate + Diphosphate + CO2 (R10712, EC 2.5.1.3). Catalysed by thiamine-phosphate pyrophosphorylase: R2APBS1_0385.
  Thiamin monophosphate <=> Thiamin diphosphate. ATP + Thiamin monophosphate <=> ADP + Thiamin diphosphate (R00617, EC 2.7.4.16). Catalysed by thiamine-monophosphate kinase: R2APBS1_0781.
  Demethylmenaquinol <=> Menaquinol. Demethylmenaquinol + S-Adenosyl-L-methionine <=> Menaquinol + S-Adenosyl-L-homocysteine (R09736, EC 2.1.1.163). Catalysed by demethylmenaquinone methyltransferase / 2-methoxy-6-polyprenyl-1,4-benzoquinol methylase: R2APBS1_3565.
  Cob(II)yrinate a,c diamide <=> Adenosyl cobyrinate a,c diamide. 2 ATP + 2 Cob(II)yrinate a,c diamide + [Reduced NADPH---hemoprotein reductase] <=> 2 Triphosphate + 2 Adenosyl cobyrinate a,c diamide + [Oxidized NADPH---hemoprotein reductase] (R12184, EC 2.5.1.17). Catalysed by cob(I)alamin adenosyltransferase: R2APBS1_3251.
  trans-Cinnamate <=> cis-3-(3-Carboxyethenyl)-3,5-cyclohexadiene-1,2-diol. trans-Cinnamate + Oxygen + NADH + H+ <=> cis-3-(3-Carboxyethenyl)-3,5-cyclohexadiene-1,2-diol + NAD+ (R06783, EC 1.14.12.19). Catalysed by 3-phenylpropionate/trans-cinnamate dioxygenase ferredoxin reductase component: R2APBS1_0314; 3-phenylpropionate/trans-cinnamate dioxygenase ferredoxin component: R2APBS1_1082.
  5-Carboxy-2-pentenoyl-CoA <=> (3S)-3-Hydroxyadipyl-CoA. 5-Carboxy-2-pentenoyl-CoA + H2O <=> (3S)-3-Hydroxyadipyl-CoA (R06942, EC 4.2.1.17). Catalysed by 3-hydroxyacyl-CoA dehydrogenase / enoyl-CoA hydratase / 3-hydroxybutyryl-CoA epimerase: R2APBS1_2243.
  (3S)-3-Hydroxyadipyl-CoA <=> 3-Oxoadipyl-CoA. (3S)-3-Hydroxyadipyl-CoA + NAD+ <=> 3-Oxoadipyl-CoA + NADH + H+ (R06941, EC 1.1.1.35). Catalysed by 3-hydroxyacyl-CoA dehydrogenase / enoyl-CoA hydratase / 3-hydroxybutyryl-CoA epimerase: R2APBS1_2243.
  3-Oxoadipyl-CoA <=> Succinyl-CoA. Succinyl-CoA + Acetyl-CoA <=> CoA + 3-Oxoadipyl-CoA (R00829, EC 2.3.1.16). Catalysed by acetyl-CoA acyltransferase: R2APBS1_1780.
  Oxaloacetate <=> L-Aspartate. L-Aspartate + 2-Oxoglutarate <=> Oxaloacetate + L-Glutamate (R00355, EC 2.6.1.1). Catalysed by aspartate aminotransferase: R2APBS1_1540.
  Pyruvate <=> L-Alanine. L-Alanine + 2-Oxoglutarate <=> Pyruvate + L-Glutamate (R00258, EC 2.6.1.2). Catalysed by alanine-synthesizing transaminase: R2APBS1_3487.
  Anthraniloyl-CoA <=> 2-Methylquinolin-4-ol. Anthraniloyl-CoA + 2 Malonyl-CoA <=> 2-Methylquinolin-4-ol + 3 CO2 + 3 CoA (R12049, EC 2.3.1.-). Catalysed by acyl carrier protein: R2APBS1_1089, R2APBS1_1449, R2APBS1_3769.
